Reactions with no subsystem in Latilactobacillus curvatus (part 1 of 2)
Subsystem of Latilactobacillus_curvatus_ELA204098_testmultiplegenomes (TheMEMOLab/SalmonMicrobialGenomeAtlas_SMGA), a genome-scale metabolic model of Latilactobacillus curvatus. It holds 198 reactions and 173 genes.

- H2O + Adenosine 3',5'-bisphosphate -> Phosphate + AMP in the cytosol. Adenosine 3 5 bisphosphate 3 phosphohydrolase (EC 3.1.3.7), encoded by unknown gene.
- Citrate -> Acetate + Oxaloacetate in the cytosol. citrate oxaloacetate lyase forming acetate from the pro S carboxymethyl group of citrate (EC 4.1.3.6), encoded by Latilactobacillus_curvatus_ELA204098__testmultiplegenomes.RAST.CDS.496 or Latilactobacillus_curvatus_ELA204098__testmultiplegenomes.RAST.CDS.497 or Latilactobacillus_curvatus_ELA204098__testmultiplegenomes.RAST.CDS.495.
- ATP + D-Fructose -> ADP + H+ + D-Fructose 6-phosphate in the cytosol. ATP D fructose 6 phosphotransferase (EC 2.7.1.1, 2.7.1.4), encoded by Latilactobacillus_curvatus_ELA204098__testmultiplegenomes.RAST.CDS.1583 or Latilactobacillus_curvatus_ELA204098__testmultiplegenomes.RAST.CDS.1854.
- D-Glucose 6-phosphate <-> D-Fructose 6-phosphate in the cytosol. D glucose 6 phosphate aldose ketose isomerase (EC 5.3.1.9), encoded by Latilactobacillus_curvatus_ELA204098__testmultiplegenomes.RAST.CDS.644.
- D-Mannose 6-phosphate <-> D-Fructose 6-phosphate in the cytosol. D mannose 6 phosphate aldose ketose isomerase (EC 5.3.1.8), encoded by Latilactobacillus_curvatus_ELA204098__testmultiplegenomes.RAST.CDS.608.
- H2O + 6-Phospho-beta-D-glucosyl-(1,4)-D-glucose -> D-Glucose + D-Glucose 6-phosphate in the cytosol. 6 phospho beta D glucosyl 1 4 D glucose 6 phosphoglucohydrolase (EC 3.2.1.86), encoded by Latilactobacillus_curvatus_ELA204098__testmultiplegenomes.RAST.CDS.1635 or Latilactobacillus_curvatus_ELA204098__testmultiplegenomes.RAST.CDS.1816 or Latilactobacillus_curvatus_ELA204098__testmultiplegenomes.RAST.CDS.998 or Latilactobacillus_curvatus_ELA204098__testmultiplegenomes.RAST.CDS.1289.
- H2O + Arbutin 6-phosphate <-> D-Glucose 6-phosphate + Hydroquinone in the cytosol. Arbutin 6 phosphate glucohydrolase (EC 3.2.1.86), encoded by Latilactobacillus_curvatus_ELA204098__testmultiplegenomes.RAST.CDS.1289 or Latilactobacillus_curvatus_ELA204098__testmultiplegenomes.RAST.CDS.998 or Latilactobacillus_curvatus_ELA204098__testmultiplegenomes.RAST.CDS.1816 or Latilactobacillus_curvatus_ELA204098__testmultiplegenomes.RAST.CDS.1635.
- H2O + Maltotetraose <-> D-Glucose + Maltotriose in the cytosol. Maltodextrin glucosidase maltotetraose, encoded by Latilactobacillus_curvatus_ELA204098__testmultiplegenomes.RAST.CDS.1858.
- H2O + Maltoheptaose <-> D-Glucose + Maltohexaose in the cytosol. Maltodextrin glucosidase maltoheptaose, encoded by Latilactobacillus_curvatus_ELA204098__testmultiplegenomes.RAST.CDS.1858.
- H2O + 3-Phospho-D-glyceroyl phosphate -> Phosphate + H+ + 3-Phospho-D-glycerate in the cytosol. 3 Phospho D glyceroyl phosphate phosphohydrolase (EC 3.6.1.7), encoded by Latilactobacillus_curvatus_ELA204098__testmultiplegenomes.RAST.CDS.721.
- Acetyl-CoA + Maltose -> Coenzyme A + Acetyl-maltose in the cytosol. Acetyl CoA maltose O acetyltransferase (EC 2.3.1.79), encoded by Latilactobacillus_curvatus_ELA204098__testmultiplegenomes.RAST.CDS.833.
- Nicotinamide adenine dinucleotide + Dihydrolipoamide <-> H+ + Nicotinamide adenine dinucleotide - reduced + Lipoamide in the cytosol. Dihydrolipoamide NAD plus oxidoreductase (EC 1.8.1.4), encoded by Latilactobacillus_curvatus_ELA204098__testmultiplegenomes.RAST.CDS.1049.
- H2O + Isomaltose -> 2 D-Glucose in the cytosol. Isomaltose 6 alpha D glucanohydrolase (EC 3.2.1.10), encoded by Latilactobacillus_curvatus_ELA204098__testmultiplegenomes.RAST.CDS.1858.
- O-Succinylbenzoyl-CoA -> Coenzyme A + 1,4-Dihydroxy-2-naphthoate in the cytosol. O Succinylbenzoyl CoA 1 4 dihydroxy 2 naphthoate lyase (EC 4.1.3.36), encoded by unknown gene.
- ATP + H2O + Selenomethionine -> Phosphate + H+ + Diphosphate + Se-Adenosylselenomethionine in the cytosol. ATP L selenomethione S adenosyltransferase (EC 2.5.1.6), encoded by Latilactobacillus_curvatus_ELA204098__testmultiplegenomes.RAST.CDS.312.
- Nicotinamide adenine dinucleotide phosphate + gdprmn <-> H+ + Nicotinamide adenine dinucleotide phosphate - reduced + gdpormn in the cytosol. dTDP 6 deoxy L mannose NADP plus 4 oxidoreductase (EC 1.1.1.133), encoded by Latilactobacillus_curvatus_ELA204098__testmultiplegenomes.RAST.CDS.1885 or Latilactobacillus_curvatus_ELA204098__testmultiplegenomes.RAST.CDS.1556 or Latilactobacillus_curvatus_ELA204098__testmultiplegenomes.RAST.CDS.24 or Latilactobacillus_curvatus_ELA204098__testmultiplegenomes.RAST.CDS.1942 or Latilactobacillus_curvatus_ELA204098__testmultiplegenomes.RAST.CDS.1077.
- ATP + Ammonium + Undecaprenyl-diphospho-N-acetylmuramoyl-(N-acetylglucosamine)-L-alanyl-D-glutamyl-L-lysyl-D-alanyl-D-alanine -> ADP + Phosphate + H+ + Undecaprenyl-diphospho-N-acetylmuramoyl-(N-acetylglucosamine)-L-alanyl-D-glutaminyl-L-lysyl-D-alanyl-D-alanine in the cytosol. Undecaprenyl diphospho N acetylmuramoyl N acetylglucosamine (EC 6.3.1.2), encoded by Latilactobacillus_curvatus_ELA204098__testmultiplegenomes.RAST.CDS.777.
- ATP + Ammonium + Undecaprenyl-diphospho-N-acetylmuramoyl-(N-acetylglucosamine)-L-ala-D-glu-meso-2,6-diaminopimeloyl-D-ala-D-ala -> ADP + Phosphate + H+ + Undecaprenyl-diphospho-N-acetylmuramoyl-(N-acetylglucosamine)-L-alanyl-D-glutaminyl-meso-2,6-diaminopimeloyl-D-alanyl-D-alanine in the cytosol. Undecaprenyl diphospho N acetylmuramoyl N acetylglucosamine (EC 6.3.1.2), encoded by Latilactobacillus_curvatus_ELA204098__testmultiplegenomes.RAST.CDS.777.
- Isopentenyl diphosphate + All trans Pentaprenyl diphosphate -> H+ + Diphosphate + All trans Hexaprenyl diphosphate in the cytosol. R05613 (EC 2.5.1.-, 2.5.1.33), encoded by Latilactobacillus_curvatus_ELA204098__testmultiplegenomes.RAST.CDS.980 or (Latilactobacillus_curvatus_ELA204098__testmultiplegenomes.RAST.CDS.2 or Latilactobacillus_curvatus_ELA204098__testmultiplegenomes.RAST.CDS.981).
- Isopentenyl diphosphate + All trans Hexaprenyl diphosphate -> H+ + Diphosphate + All-trans-Heptaprenyl diphosphate in the cytosol. R05612 (EC 2.5.1.-, 2.5.1.30), encoded by Latilactobacillus_curvatus_ELA204098__testmultiplegenomes.RAST.CDS.980 and (Latilactobacillus_curvatus_ELA204098__testmultiplegenomes.RAST.CDS.981 or Latilactobacillus_curvatus_ELA204098__testmultiplegenomes.RAST.CDS.2).
- Isopentenyl diphosphate + All-trans-Heptaprenyl diphosphate -> H+ + Diphosphate + All-trans-Octaprenyl diphosphate in the cytosol. R05611 (EC 2.5.1.-), encoded by unknown gene.
- H2O + 5-Hydroxyisourate -> H+ + CO2 + alltn_R in the cytosol. R06063, encoded by unknown gene.
- H2O + 5-Hydroxyisourate -> H+ + CO2 + Allantoin in the cytosol. R06064, encoded by unknown gene.
- H+ + 2-Oxoglutarate + Isochorismate -> Pyruvate + CO2 + 2-Succinyl-6-hydroxy-2,4-cyclohexadiene-1-carboxylate in the cytosol. menaquinone biosynthesis protein related (EC 2.5.1.64, 4.1.1.71, 4.1.3.-), encoded by unknown gene.
- Pyruvate + CTP -> H+ + Phosphoenolpyruvate + CDP in the cytosol. CTP pyruvate 2 O phosphotransferase (EC 2.7.1.40), encoded by Latilactobacillus_curvatus_ELA204098__testmultiplegenomes.RAST.CDS.40.
- Pyruvate + UTP -> H+ + UDP + Phosphoenolpyruvate in the cytosol. UTP pyruvate 2 O phosphotransferase (EC 2.7.1.40), encoded by Latilactobacillus_curvatus_ELA204098__testmultiplegenomes.RAST.CDS.40.
- Pyruvate + D Arabinose -> 3-Deoxy-D-manno-2-octulosonate in the cytosol. 3 deoxy D manno octulosonate D arabinose lyase pyruvate forming (EC 4.1.2.23), encoded by unknown gene.
- H+ + Coenzyme A + Octadecanoyl-ACP (n-C18:0ACP) <-> ACP + Stearoyl-CoA (n-C18:0CoA) in the cytosol. stearyl ACP acyl carrier protein transferase (EC 2.3.1.3), encoded by Latilactobacillus_curvatus_ELA204098__testmultiplegenomes.RAST.CDS.951.
- ATP + ACP + Tetradecanoate (n-C14:0) -> H+ + Diphosphate + AMP + Myristoyl-ACP (n-C14:0ACP) in the cytosol. myristate acyl carrier protein ligase (EC 6.2.1.20), encoded by unknown gene.
- ATP + ACP + Tetradecenoate (n-C14:1) -> 2 H+ + Diphosphate + AMP + Cis-tetradec-7-enoyl-[acyl-carrier protein] (n-C14:1) in the cytosol. acyl acyl carrier protein synthetase n C14 1 (EC 6.2.1.20), encoded by Latilactobacillus_curvatus_ELA204098__testmultiplegenomes.RAST.CDS.511.
- 2 H+ + Glycerol 3-phosphate + Cis-tetradec-7-enoyl-[acyl-carrier protein] (n-C14:1) -> ACP + 1-tetradec-7-enoyl-sn-glycerol 3-phosphate in the cytosol. glycerol 3 phosphate acyltransferase C14 1 (EC 2.3.1.15), encoded by Latilactobacillus_curvatus_ELA204098__testmultiplegenomes.RAST.CDS.511.
- H2O + 1-tetradec-7-enoyl-sn-glycerol 3-phosphate -> 2 H+ + Glycerol 3-phosphate + Tetradecenoate (n-C14:1) in the cytosol. Lysophospholipase L1 2 acylglycerophosphotidate n C14 1 periplasm (EC 3.1.1.5), encoded by Latilactobacillus_curvatus_ELA204098__testmultiplegenomes.RAST.CDS.1834 or Latilactobacillus_curvatus_ELA204098__testmultiplegenomes.RAST.CDS.1833.
- Glycerol 3-phosphate + Dodecanoyl-ACP (n-C12:0ACP) -> ACP + 1-dodecanoyl-sn-glycerol 3-phosphate in the cytosol. glycerol 3 phosphate acyltransferase C12 0 (EC 2.3.1.15), encoded by Latilactobacillus_curvatus_ELA204098__testmultiplegenomes.RAST.CDS.511.
- H2O + 1-dodecanoyl-sn-glycerol 3-phosphate <-> H+ + Glycerol 3-phosphate + Dodecanoate (n-C12:0) in the cytosol. Lysophospholipase L1 2 acylglycerophosphotidate n C12 0 periplasm (EC 3.1.1.5), encoded by Latilactobacillus_curvatus_ELA204098__testmultiplegenomes.RAST.CDS.1834 or Latilactobacillus_curvatus_ELA204098__testmultiplegenomes.RAST.CDS.1833.
- ATP + ACP + Dodecanoate (n-C12:0) -> H+ + Diphosphate + AMP + Dodecanoyl-ACP (n-C12:0ACP) in the cytosol. laurate acyl carrier protein ligase (EC 6.2.1.20), encoded by Latilactobacillus_curvatus_ELA204098__testmultiplegenomes.RAST.CDS.511.
- Nicotinamide adenine dinucleotide phosphate - reduced + Malonyl-[acyl-carrier protein] + Dodecanoyl-ACP (n-C12:0ACP) -> CO2 + Nicotinamide adenine dinucleotide phosphate + ACP + (R)-3-Hydroxytetradecanoyl-[acyl-carrier protein] in the cytosol. 3 hydroxy myristoyl ACP synthesis, encoded by unknown gene.
- ATP + ACP + Hexadecenoate (n-C16:1) -> 2 H+ + Diphosphate + AMP + Cis-hexadec-9-enoyl-[acyl-carrier protein] (n-C16:1) in the cytosol. acyl acyl carrier protein synthetase n C16 1 (EC 6.2.1.20), encoded by Latilactobacillus_curvatus_ELA204098__testmultiplegenomes.RAST.CDS.511.
- 40.1102 ATP + 35.5403 H2O + 0.00280616 Thiamine diphosphate + 0.00280616 Nicotinamide adenine dinucleotide + 0.00280616 Fe2+ + 0.00280616 Iron (Fe3+) + 0.00280616 Nicotinamide adenine dinucleotide phosphate + 0.00280616 Coenzyme A + 0.0908319 UTP + 0.00280616 FMN + 0.00280616 Flavin adenine dinucleotide oxidized + 0.00280616 Pyridoxal 5'-phosphate + 0.127801 L-Methionine + 0.00280616 S-Adenosyl-L-methionine + 0.179456 L-Serine + 0.219088 L-Glutamate + 0.219088 L-Glutamine + 0.00280616 Protoheme + 0.135407 GTP + 0.200831 L-Aspartate + 0.427934 L-Alanine + 0.00280616 UDP-N-acetyl-D-glucosamine + 0.285438 L-Lysine + 0.200831 L-Asparagine + 0.50987 Glycine + 0.00280616 Reduced glutathione + 0.00280616 Riboflavin + 0.0841036 CTP + 0.154519 L-Phenylalanine + 0.120677 L-Tyrosine + 0.0761465 L-Cysteine + 0.00280616 5,6,7,8-Tetrahydrofolate + 0.00280616 10-Formyltetrahydrofolate + 0.211073 L-Threonine + 0.0185214 DATP + 0.00280616 5-Methyltetrahydrofolate + 0.184355 L-Proline + 0.00280616 Adenosylcobalamin + 0.0135225 DGTP + 0.0185214 DTTP + 0.0135225 DCTP + 0.00280616 Siroheme + 0.0250106 Undecaprenyl diphosphate + 0.00280616 Manganese + 0.00280616 Zinc + 0.00280616 Putrescine + 0.00280616 Spermidine + 0.00280616 Potassium + 0.00280616 Biotin + 0.375389 L-Leucine + 0.241799 L-Isoleucine + 0.0792636 L-Histidine + 0.246697 L-Arginine + 0.00280616 ACP + 0.00280616 Calcium + 0.00280616 Copper + 0.00280616 Magnesium + 0.00280616 Sulfate + 0.0472019 L-Tryptophan + 0.352233 L-Valine + 0.00280616 Chloride + 0.00280616 Co2+ + 0.00280616 Ubiquinone-8 + 0.00280616 Menaquinone 8 + 0.00280616 2-Demethylmenaquinone 8 + 0.0250106 Core oligosaccharide lipid A + 0.0311453 Phosphatidylglycerol (dioctadecanoyl, n-C18:0) + 0.0311453 Phosphatidylethanolamine (dioctadecanoyl, n-C18:0) + 0.0250106 PGP + 0.0311453 Cardiolipin (tetraoctadecanoyl, n-C18:0) + proteinsynth + dnarep + rnatrans -> 40 ADP + 39.9972 Phosphate + 40 H+ + Biomass: total + 0.484606 Diphosphate + 0.00280616 5,6-Dimethylbenzimidazole + 0.00280616 Cobinamide + 0.00280616 Apoprotein + 0.0250106 PGPm1 in the cytosol. GramNegativeBiomass auto biomass, no gene assigned.
- Undecaprenyl-diphospho-N-acetylmuramoyl-(N-acetylglucosamine)-L-ala-D-glu-meso-2,6-diaminopimeloyl-D-ala-D-ala + PGPm1 <-> Undecaprenyl diphosphate + PGP in the cytosol. Peptidoglycan subunit synthesis, encoded by Latilactobacillus_curvatus_ELA204098__testmultiplegenomes.RAST.CDS.417 or Latilactobacillus_curvatus_ELA204098__testmultiplegenomes.RAST.CDS.151 or Latilactobacillus_curvatus_ELA204098__testmultiplegenomes.RAST.CDS.1564.
- H2O + 1-Acyl-sn-glycero-3-phosphoethanolamine (n-C12:0) <-> H+ + Sn-Glycero-3-phosphoethanolamine + Dodecanoate (n-C12:0) in the cytosol. Lysophospholipase L1 2 acylglycerophosphoethanolamine n C12 0 periplasm (EC 3.1.1.5), encoded by Latilactobacillus_curvatus_ELA204098__testmultiplegenomes.RAST.CDS.1833 or Latilactobacillus_curvatus_ELA204098__testmultiplegenomes.RAST.CDS.1834.
- H2O + 1-Acyl-sn-glycero-3-phosphoglycerol (n-C12:0) <-> H+ + Dodecanoate (n-C12:0) + Glycerophosphoglycerol in the cytosol. Lysophospholipase L1 2 acylglycerophosphoglycerol n C12 0 periplasm (EC 3.1.1.5), encoded by Latilactobacillus_curvatus_ELA204098__testmultiplegenomes.RAST.CDS.1834 or Latilactobacillus_curvatus_ELA204098__testmultiplegenomes.RAST.CDS.1833.
- H2O + 2-dodecanoyl-sn-glycerol 3-phosphate <-> 2 H+ + Glycerol 3-phosphate + Dodecanoate (n-C12:0) in the cytosol. Lysophospholipase L2 2 acylglycerophosphotidate n C12 0 (EC 3.1.1.5), encoded by Latilactobacillus_curvatus_ELA204098__testmultiplegenomes.RAST.CDS.1834 or Latilactobacillus_curvatus_ELA204098__testmultiplegenomes.RAST.CDS.1833.
- H2O + 2-Acyl-sn-glycero-3-phosphoethanolamine (n-C12:0) <-> H+ + Sn-Glycero-3-phosphoethanolamine + Dodecanoate (n-C12:0) in the cytosol. Lysophospholipase L2 2 acylglycerophosphoethanolamine n C12 0 (EC 3.1.1.5), encoded by Latilactobacillus_curvatus_ELA204098__testmultiplegenomes.RAST.CDS.1833 or Latilactobacillus_curvatus_ELA204098__testmultiplegenomes.RAST.CDS.1834.
- H2O + 2-Acyl-sn-glycero-3-phosphoglycerol (n-C12:0) <-> H+ + Dodecanoate (n-C12:0) + Glycerophosphoglycerol in the cytosol. Lysophospholipase L2 2 acylglycerophosphoglycerol n C12 0 (EC 3.1.1.5), encoded by Latilactobacillus_curvatus_ELA204098__testmultiplegenomes.RAST.CDS.1834 or Latilactobacillus_curvatus_ELA204098__testmultiplegenomes.RAST.CDS.1833.
- H2O + Glycerophosphoglycerol -> H+ + Glycerol 3-phosphate + Glycerol in the cytosol. Glycerophosphodiester phosphodiesterase (EC 3.1.4.46), encoded by Latilactobacillus_curvatus_ELA204098__testmultiplegenomes.RAST.CDS.1573 or Latilactobacillus_curvatus_ELA204098__testmultiplegenomes.RAST.CDS.180 or Latilactobacillus_curvatus_ELA204098__testmultiplegenomes.RAST.CDS.403.
- 2 H+ + Glycerol 3-phosphate + Palmitoyl-ACP (n-C16:0ACP) -> ACP + 1-hexadecanoyl-sn-glycerol 3-phosphate in the cytosol. glycerol 3 phosphate acyltransferase C16 0 (EC 2.3.1.15), encoded by Latilactobacillus_curvatus_ELA204098__testmultiplegenomes.RAST.CDS.511.
- H2O + 1-hexadecanoyl-sn-glycerol 3-phosphate <-> 2 H+ + Glycerol 3-phosphate + Hexadecanoate (n-C16:0) in the cytosol. Lysophospholipase L1 2 acylglycerophosphotidate n C16 0 periplasm (EC 3.1.1.5), encoded by Latilactobacillus_curvatus_ELA204098__testmultiplegenomes.RAST.CDS.1834 or Latilactobacillus_curvatus_ELA204098__testmultiplegenomes.RAST.CDS.1833.
- Glycerol 3-phosphate + Menaquinone 8 -> Dihydroxyacetone phosphate + Menaquinol 8 in the cytosol. glycerol 3 phosphate dehydrogenase menaquinone 8 (EC 1.1.99.5), encoded by Latilactobacillus_curvatus_ELA204098__testmultiplegenomes.RAST.CDS.559.
- H2O + Glycerophosphoserine <-> H+ + L-Serine + Glycerol 3-phosphate in the cytosol. Glycerophosphodiester phosphodiesterase Glycerophosphoserine (EC 3.1.4.46), encoded by Latilactobacillus_curvatus_ELA204098__testmultiplegenomes.RAST.CDS.403 or Latilactobacillus_curvatus_ELA204098__testmultiplegenomes.RAST.CDS.1573 or Latilactobacillus_curvatus_ELA204098__testmultiplegenomes.RAST.CDS.180.
- H2O + 1-tetradecanoyl-sn-glycerol 3-phosphate <-> H+ + Glycerol 3-phosphate + Tetradecanoate (n-C14:0) in the cytosol. Lysophospholipase L1 2 acylglycerophosphotidate n C14 0 periplasm (EC 3.1.1.5), encoded by Latilactobacillus_curvatus_ELA204098__testmultiplegenomes.RAST.CDS.1833 or Latilactobacillus_curvatus_ELA204098__testmultiplegenomes.RAST.CDS.1834.
- H2O + 1-hexadec-9-enoyl-sn-glycerol 3-phosphate <-> 2 H+ + Glycerol 3-phosphate + Hexadecenoate (n-C16:1) in the cytosol. Lysophospholipase L1 2 acylglycerophosphotidate n C16 1 periplasm (EC 3.1.1.5), encoded by Latilactobacillus_curvatus_ELA204098__testmultiplegenomes.RAST.CDS.1834 or Latilactobacillus_curvatus_ELA204098__testmultiplegenomes.RAST.CDS.1833.
- H2O + 1-octadecanoyl-sn-glycerol 3-phosphate <-> H+ + Glycerol 3-phosphate + Octadecanoate (n-C18:0) in the cytosol. Lysophospholipase L1 2 acylglycerophosphotidate n C18 0 periplasm (EC 3.1.1.5), encoded by Latilactobacillus_curvatus_ELA204098__testmultiplegenomes.RAST.CDS.1833 or Latilactobacillus_curvatus_ELA204098__testmultiplegenomes.RAST.CDS.1834.
- H2O + 1-octadec-11-enoyl-sn-glycerol 3-phosphate <-> 2 H+ + Glycerol 3-phosphate + Octadecenoate (n-C18:1) in the cytosol. Lysophospholipase L1 2 acylglycerophosphotidate n C18 1 periplasm (EC 3.1.1.5), encoded by Latilactobacillus_curvatus_ELA204098__testmultiplegenomes.RAST.CDS.1833 or Latilactobacillus_curvatus_ELA204098__testmultiplegenomes.RAST.CDS.1834.
- H2O + 2-tetradecanoyl-sn-glycerol 3-phosphate <-> 2 H+ + Glycerol 3-phosphate + Tetradecanoate (n-C14:0) in the cytosol. Lysophospholipase L2 2 acylglycerophosphotidate n C14 0 (EC 3.1.1.5), encoded by Latilactobacillus_curvatus_ELA204098__testmultiplegenomes.RAST.CDS.1834 or Latilactobacillus_curvatus_ELA204098__testmultiplegenomes.RAST.CDS.1833.
- H2O + 2-hexadecanoyl-sn-glycerol 3-phosphate <-> 2 H+ + Glycerol 3-phosphate + Hexadecanoate (n-C16:0) in the cytosol. Lysophospholipase L2 2 acylglycerophosphotidate n C16 0 (EC 3.1.1.5), encoded by Latilactobacillus_curvatus_ELA204098__testmultiplegenomes.RAST.CDS.1833 or Latilactobacillus_curvatus_ELA204098__testmultiplegenomes.RAST.CDS.1834.
- H2O + 2-hexadec-9-enoyl-sn-glycerol 3-phosphate <-> 2 H+ + Glycerol 3-phosphate + Hexadecenoate (n-C16:1) in the cytosol. Lysophospholipase L2 2 acylglycerophosphotidate n C16 1 (EC 3.1.1.5), encoded by Latilactobacillus_curvatus_ELA204098__testmultiplegenomes.RAST.CDS.1834 or Latilactobacillus_curvatus_ELA204098__testmultiplegenomes.RAST.CDS.1833.
- H2O + 2-octadecanoyl-sn-glycerol 3-phosphate <-> 2 H+ + Glycerol 3-phosphate + Octadecanoate (n-C18:0) in the cytosol. Lysophospholipase L2 2 acylglycerophosphotidate n C18 0 (EC 3.1.1.5), encoded by Latilactobacillus_curvatus_ELA204098__testmultiplegenomes.RAST.CDS.1834 or Latilactobacillus_curvatus_ELA204098__testmultiplegenomes.RAST.CDS.1833.
- H2O + 2-octadec-11-enoyl-sn-glycerol 3-phosphate <-> 2 H+ + Glycerol 3-phosphate + Octadecenoate (n-C18:1) in the cytosol. Lysophospholipase L2 2 acylglycerophosphotidate n C18 1 (EC 3.1.1.5), encoded by Latilactobacillus_curvatus_ELA204098__testmultiplegenomes.RAST.CDS.1833 or Latilactobacillus_curvatus_ELA204098__testmultiplegenomes.RAST.CDS.1834.
- Glycerol 3-phosphate + CDP-1,2-didodecanoylglycerol <-> CMP + Phosphatidylglycerophosphate (didodecanoyl, n-C12:0) in the cytosol. Phosphatidylglycerol synthase n C12 0 (EC 2.7.8.5), encoded by Latilactobacillus_curvatus_ELA204098__testmultiplegenomes.RAST.CDS.329.
- Glycerol 3-phosphate + CDP-1,2-ditetradecanoylglycerol <-> CMP + Phosphatidylglycerophosphate (ditetradecanoyl, n-C14:0) in the cytosol. Phosphatidylglycerol synthase n C14 0 (EC 2.7.8.5), encoded by Latilactobacillus_curvatus_ELA204098__testmultiplegenomes.RAST.CDS.329.
- Glycerol 3-phosphate + CDP-1,2-ditetradec-7-enoylglycerol <-> CMP + Phosphatidylglycerophosphate (ditetradec-7-enoyl, n-C14:1) in the cytosol. Phosphatidylglycerol synthase n C14 1 (EC 2.7.8.5), encoded by Latilactobacillus_curvatus_ELA204098__testmultiplegenomes.RAST.CDS.329.
- Glycerol 3-phosphate + CDP-1,2-dihexadecanoylglycerol <-> CMP + Phosphatidylglycerophosphate (dihexadecanoyl, n-C16:0) in the cytosol. Phosphatidylglycerol synthase n C16 0 (EC 2.7.8.5), encoded by Latilactobacillus_curvatus_ELA204098__testmultiplegenomes.RAST.CDS.329.
- Glycerol 3-phosphate + CDP-1,2-dihexadec-9-enoylglycerol <-> CMP + Phosphatidylglycerophosphate (dihexadec-9-enoyl, n-C16:1) in the cytosol. Phosphatidylglycerol synthase n C16 1 (EC 2.7.8.5), encoded by Latilactobacillus_curvatus_ELA204098__testmultiplegenomes.RAST.CDS.329.
- Glycerol 3-phosphate + CDP-1,2-dioctadecanoylglycerol <-> CMP + Phosphatidylglycerophosphate (dioctadecanoyl, n-C18:0) in the cytosol. Phosphatidylglycerol synthase n C18 0 (EC 2.7.8.5), encoded by Latilactobacillus_curvatus_ELA204098__testmultiplegenomes.RAST.CDS.329.
- H2O + Phosphatidylglycerophosphate (dioctadecanoyl, n-C18:0) -> Phosphate + H+ + Phosphatidylglycerol (dioctadecanoyl, n-C18:0) in the cytosol. phosphatidylglycerol phosphate phosphatase periplasm n C18 0 (EC 3.1.3.27), encoded by unknown gene.
- 2 Phosphatidylglycerol (dioctadecanoyl, n-C18:0) -> Glycerol + Cardiolipin (tetraoctadecanoyl, n-C18:0) in the cytosol. stearoyl cardiolipin synthase, encoded by unknown gene.
- Glycerol 3-phosphate + CDP-1,2-dioctadec-11-enoylglycerol <-> CMP + Phosphatidylglycerophosphate (dioctadec-11-enoyl, n-C18:1) in the cytosol. Phosphatidylglycerol synthase n C18 1 (EC 2.7.8.5), encoded by Latilactobacillus_curvatus_ELA204098__testmultiplegenomes.RAST.CDS.329.
- Glycerol 3-phosphate + cdpdihpdecg <-> CMP + pgpi17 in the cytosol. isoheptadecanoyl CDPdiacylglycerol sn glycerol 3 phosphate 3 phosphatidyltransferase (EC 2.7.8.5), encoded by Latilactobacillus_curvatus_ELA204098__testmultiplegenomes.RAST.CDS.329.
- Glycerol 3-phosphate + cdpdaihpdecg <-> CMP + pgpai17 in the cytosol. anteisoheptadecanoyl CDPdiacylglycerol sn glycerol 3 phosphate 3 phosphatidyltransferase (EC 2.7.8.5), encoded by Latilactobacillus_curvatus_ELA204098__testmultiplegenomes.RAST.CDS.329.
- Glycerol 3-phosphate + cdpditdecg <-> CMP + pgpi14 in the cytosol. isotetradecanoyl CDPdiacylglycerol sn glycerol 3 phosphate 3 phosphatidyltransferase (EC 2.7.8.5), encoded by Latilactobacillus_curvatus_ELA204098__testmultiplegenomes.RAST.CDS.329.
- Glycerol 3-phosphate + cdpdipdecg <-> CMP + pgpi15 in the cytosol. isopentadecanoyl CDPdiacylglycerol sn glycerol 3 phosphate 3 phosphatidyltransferase (EC 2.7.8.5), encoded by Latilactobacillus_curvatus_ELA204098__testmultiplegenomes.RAST.CDS.329.
- Glycerol 3-phosphate + cdpdaipdecg <-> CMP + pgpai15 in the cytosol. anteisopentadecanoyl CDPdiacylglycerol sn glycerol 3 phosphate 3 phosphatidyltransferase (EC 2.7.8.5), encoded by Latilactobacillus_curvatus_ELA204098__testmultiplegenomes.RAST.CDS.329.
- Glycerol 3-phosphate + cdpdihdecg <-> CMP + pgpi16 in the cytosol. isohexadecanoyl CDPdiacylglycerol sn glycerol 3 phosphate 3 phosphatidyltransferase (EC 2.7.8.5), encoded by Latilactobacillus_curvatus_ELA204098__testmultiplegenomes.RAST.CDS.329.
- H2O + 1-Acyl-sn-glycero-3-phosphoglycerol (n-C18:1) <-> H+ + Glycerophosphoglycerol + Octadecenoate (n-C18:1) in the cytosol. Lysophospholipase L1 2 acylglycerophosphoglycerol n C18 1 periplasm (EC 3.1.1.5), encoded by Latilactobacillus_curvatus_ELA204098__testmultiplegenomes.RAST.CDS.1834 or Latilactobacillus_curvatus_ELA204098__testmultiplegenomes.RAST.CDS.1833.
- H2O + 1-Acyl-sn-glycero-3-phosphoglycerol (n-C14:0) <-> H+ + Tetradecanoate (n-C14:0) + Glycerophosphoglycerol in the cytosol. Lysophospholipase L1 2 acylglycerophosphoglycerol n C14 0 periplasm (EC 3.1.1.5), encoded by Latilactobacillus_curvatus_ELA204098__testmultiplegenomes.RAST.CDS.1834 or Latilactobacillus_curvatus_ELA204098__testmultiplegenomes.RAST.CDS.1833.
- H2O + 1-Acyl-sn-glycero-3-phosphoglycerol (n-C14:1) <-> H+ + Tetradecenoate (n-C14:1) + Glycerophosphoglycerol in the cytosol. Lysophospholipase L1 2 acylglycerophosphoglycerol n C14 1 periplasm (EC 3.1.1.5), encoded by Latilactobacillus_curvatus_ELA204098__testmultiplegenomes.RAST.CDS.1834 or Latilactobacillus_curvatus_ELA204098__testmultiplegenomes.RAST.CDS.1833.
- H2O + 1-Acyl-sn-glycero-3-phosphoglycerol (n-C16:0) <-> H+ + Hexadecanoate (n-C16:0) + Glycerophosphoglycerol in the cytosol. Lysophospholipase L1 2 acylglycerophosphoglycerol n C16 0 periplasm (EC 3.1.1.5), encoded by Latilactobacillus_curvatus_ELA204098__testmultiplegenomes.RAST.CDS.1834 or Latilactobacillus_curvatus_ELA204098__testmultiplegenomes.RAST.CDS.1833.
- H2O + 1-Acyl-sn-glycero-3-phosphoglycerol (n-C16:1) <-> H+ + Hexadecenoate (n-C16:1) + Glycerophosphoglycerol in the cytosol. Lysophospholipase L1 2 acylglycerophosphoglycerol n C16 1 periplasm (EC 3.1.1.5), encoded by Latilactobacillus_curvatus_ELA204098__testmultiplegenomes.RAST.CDS.1834 or Latilactobacillus_curvatus_ELA204098__testmultiplegenomes.RAST.CDS.1833.
- H2O + 1-Acyl-sn-glycero-3-phosphoglycerol (n-C18:0) <-> H+ + Glycerophosphoglycerol + Octadecanoate (n-C18:0) in the cytosol. Lysophospholipase L1 2 acylglycerophosphoglycerol n C18 0 periplasm (EC 3.1.1.5), encoded by Latilactobacillus_curvatus_ELA204098__testmultiplegenomes.RAST.CDS.1834 or Latilactobacillus_curvatus_ELA204098__testmultiplegenomes.RAST.CDS.1833.
- H2O + 2-Acyl-sn-glycero-3-phosphoglycerol (n-C14:0) <-> H+ + Tetradecanoate (n-C14:0) + Glycerophosphoglycerol in the cytosol. Lysophospholipase L2 2 acylglycerophosphoglycerol n C14 0 (EC 3.1.1.5), encoded by Latilactobacillus_curvatus_ELA204098__testmultiplegenomes.RAST.CDS.1833 or Latilactobacillus_curvatus_ELA204098__testmultiplegenomes.RAST.CDS.1834.
- H2O + 2-Acyl-sn-glycero-3-phosphoglycerol (n-C16:0) <-> H+ + Hexadecanoate (n-C16:0) + Glycerophosphoglycerol in the cytosol. Lysophospholipase L2 2 acylglycerophosphoglycerol n C16 0 (EC 3.1.1.5), encoded by Latilactobacillus_curvatus_ELA204098__testmultiplegenomes.RAST.CDS.1833 or Latilactobacillus_curvatus_ELA204098__testmultiplegenomes.RAST.CDS.1834.
- H2O + 2-Acyl-sn-glycero-3-phosphoglycerol (n-C16:1) <-> H+ + Hexadecenoate (n-C16:1) + Glycerophosphoglycerol in the cytosol. Lysophospholipase L2 2 acylglycerophosphoglycerol n C16 1 (EC 3.1.1.5), encoded by Latilactobacillus_curvatus_ELA204098__testmultiplegenomes.RAST.CDS.1834 or Latilactobacillus_curvatus_ELA204098__testmultiplegenomes.RAST.CDS.1833.
- H2O + 2-Acyl-sn-glycero-3-phosphoglycerol (n-C18:0) <-> H+ + Glycerophosphoglycerol + Octadecanoate (n-C18:0) in the cytosol. Lysophospholipase L2 2 acylglycerophosphoglycerol n C18 0 (EC 3.1.1.5), encoded by Latilactobacillus_curvatus_ELA204098__testmultiplegenomes.RAST.CDS.1833 or Latilactobacillus_curvatus_ELA204098__testmultiplegenomes.RAST.CDS.1834.
- H2O + 2-Acyl-sn-glycero-3-phosphoglycerol (n-C18:1) <-> H+ + Glycerophosphoglycerol + Octadecenoate (n-C18:1) in the cytosol. Lysophospholipase L2 2 acylglycerophosphoglycerol n C18 1 (EC 3.1.1.5), encoded by Latilactobacillus_curvatus_ELA204098__testmultiplegenomes.RAST.CDS.1834 or Latilactobacillus_curvatus_ELA204098__testmultiplegenomes.RAST.CDS.1833.
- H2O + 2-Acyl-sn-glycero-3-phosphoethanolamine (n-C18:1) <-> H+ + Sn-Glycero-3-phosphoethanolamine + Octadecenoate (n-C18:1) in the cytosol. Lysophospholipase L2 2 acylglycerophosphoethanolamine n C18 1 (EC 3.1.1.5), encoded by Latilactobacillus_curvatus_ELA204098__testmultiplegenomes.RAST.CDS.1834 or Latilactobacillus_curvatus_ELA204098__testmultiplegenomes.RAST.CDS.1833.
- H2O + 1-Acyl-sn-glycero-3-phosphoethanolamine (n-C14:0) <-> H+ + Sn-Glycero-3-phosphoethanolamine + Tetradecanoate (n-C14:0) in the cytosol. Lysophospholipase L1 2 acylglycerophosphoethanolamine n C14 0 periplasm (EC 3.1.1.5), encoded by Latilactobacillus_curvatus_ELA204098__testmultiplegenomes.RAST.CDS.1833 or Latilactobacillus_curvatus_ELA204098__testmultiplegenomes.RAST.CDS.1834.
- H2O + 1-Acyl-sn-glycero-3-phosphoethanolamine (n-C14:1) <-> H+ + Sn-Glycero-3-phosphoethanolamine + Tetradecenoate (n-C14:1) in the cytosol. Lysophospholipase L1 2 acylglycerophosphoethanolamine n C14 1 periplasm (EC 3.1.1.5), encoded by Latilactobacillus_curvatus_ELA204098__testmultiplegenomes.RAST.CDS.1833 or Latilactobacillus_curvatus_ELA204098__testmultiplegenomes.RAST.CDS.1834.
- H2O + 1-Acyl-sn-glycero-3-phosphoethanolamine (n-C16:0) <-> H+ + Sn-Glycero-3-phosphoethanolamine + Hexadecanoate (n-C16:0) in the cytosol. Lysophospholipase L1 2 acylglycerophosphoethanolamine n C16 0 periplasm (EC 3.1.1.5), encoded by Latilactobacillus_curvatus_ELA204098__testmultiplegenomes.RAST.CDS.1834 or Latilactobacillus_curvatus_ELA204098__testmultiplegenomes.RAST.CDS.1833.
- H2O + 1-Acyl-sn-glycero-3-phosphoethanolamine (n-C16:1) <-> H+ + Sn-Glycero-3-phosphoethanolamine + Hexadecenoate (n-C16:1) in the cytosol. Lysophospholipase L1 2 acylglycerophosphoethanolamine n C16 1 periplasm (EC 3.1.1.5), encoded by Latilactobacillus_curvatus_ELA204098__testmultiplegenomes.RAST.CDS.1833 or Latilactobacillus_curvatus_ELA204098__testmultiplegenomes.RAST.CDS.1834.
- H2O + 2-Acyl-sn-glycero-3-phosphoethanolamine (n-C14:0) <-> H+ + Sn-Glycero-3-phosphoethanolamine + Tetradecanoate (n-C14:0) in the cytosol. Lysophospholipase L2 2 acylglycerophosphoethanolamine n C14 0 (EC 3.1.1.5), encoded by Latilactobacillus_curvatus_ELA204098__testmultiplegenomes.RAST.CDS.1833 or Latilactobacillus_curvatus_ELA204098__testmultiplegenomes.RAST.CDS.1834.
- H2O + 2-Acyl-sn-glycero-3-phosphoethanolamine (n-C16:0) <-> H+ + Sn-Glycero-3-phosphoethanolamine + Hexadecanoate (n-C16:0) in the cytosol. Lysophospholipase L2 2 acylglycerophosphoethanolamine n C16 0 (EC 3.1.1.5), encoded by Latilactobacillus_curvatus_ELA204098__testmultiplegenomes.RAST.CDS.1833 or Latilactobacillus_curvatus_ELA204098__testmultiplegenomes.RAST.CDS.1834.
- H2O + 2-Acyl-sn-glycero-3-phosphoethanolamine (n-C16:1) <-> H+ + Sn-Glycero-3-phosphoethanolamine + Hexadecenoate (n-C16:1) in the cytosol. Lysophospholipase L2 2 acylglycerophosphoethanolamine n C16 1 (EC 3.1.1.5), encoded by Latilactobacillus_curvatus_ELA204098__testmultiplegenomes.RAST.CDS.1834 or Latilactobacillus_curvatus_ELA204098__testmultiplegenomes.RAST.CDS.1833.
- H2O + 2-Acyl-sn-glycero-3-phosphoethanolamine (n-C18:0) <-> H+ + Sn-Glycero-3-phosphoethanolamine + Octadecanoate (n-C18:0) in the cytosol. Lysophospholipase L2 2 acylglycerophosphoethanolamine n C18 0 (EC 3.1.1.5), encoded by Latilactobacillus_curvatus_ELA204098__testmultiplegenomes.RAST.CDS.1833 or Latilactobacillus_curvatus_ELA204098__testmultiplegenomes.RAST.CDS.1834.
- L-Serine + CDP-1,2-dioctadecanoylglycerol -> 2 H+ + CMP + Phosphatidylserine (dioctadecanoyl, n-C18:0) in the cytosol. Phosphatidylserine syntase n C18 0 (EC 2.7.8.8), encoded by unknown gene.
- 2 H+ + Phosphatidylserine (dioctadecanoyl, n-C18:0) -> CO2 + Phosphatidylethanolamine (dioctadecanoyl, n-C18:0) in the cytosol. Phosphatidylserine decarboxylase n C18 0 (EC 4.1.1.65), encoded by unknown gene.
- 2 H+ + 2 Reduced ferredoxin <-> 2 Oxidized ferredoxin + Hydrogen in the cytosol. hydrogen ferredoxin oxidoreductase (EC 1.12.7.2, 1.12.99.-), encoded by (Latilactobacillus_curvatus_ELA204098__testmultiplegenomes.RAST.CDS.1539 or Latilactobacillus_curvatus_ELA204098__testmultiplegenomes.RAST.CDS.556) or Latilactobacillus_curvatus_ELA204098__testmultiplegenomes.RAST.CDS.115 or Latilactobacillus_curvatus_ELA204098__testmultiplegenomes.RAST.CDS.116.
- H2O + Oxidized thioredoxin + peptmet_L <-> Reduced thioredoxin + peptmetox_L in the cytosol. peptide methionine thioredoxin disulfide S oxidoreductase (EC 1.8.4.12), encoded by Latilactobacillus_curvatus_ELA204098__testmultiplegenomes.RAST.CDS.1316.
- H2O + L-Methionine + Oxidized thioredoxin <-> Reduced thioredoxin + L-methionine-R-sulfoxide in the cytosol. L methionine thioredoxin disulfide S oxidoreductase L methionine R S oxide forming (EC 1.8.4.14), encoded by Latilactobacillus_curvatus_ELA204098__testmultiplegenomes.RAST.CDS.1351.
- H2O + N-Acetyl-D-glucosamine(anhydrous)N-Acetylmuramyl-tripeptide <-> L-alanine-D-glutamate-meso-2,6-diaminoheptanedioate + N-Acetyl-D-glucosamine(anhydrous)N-Acetylmuramic acid in the cytosol. N Acetyl D glucosamineanhydrousN Acetylmuramyl tripeptide amidase periplasm, encoded by Latilactobacillus_curvatus_ELA204098__testmultiplegenomes.RAST.CDS.1806 or Latilactobacillus_curvatus_ELA204098__testmultiplegenomes.RAST.CDS.1318.